1496.2746.PATRIC.KEGGprot.bhi (csbl/cdifficile_diet_interactions): Alanine, aspartate and glutamate metabolism
Organism: an organism or community that the file does not name
20 reactions and 39 genes.
The model file names no subsystems; reactions are grouped by the subsystem or pathway that their identifiers have in BiGG, VMH, KEGG or MetaCyc, so a group may be only a fragment of its pathway.
Gene identifiers with a prefix, such as cdc:CD196_2579, appear to be sequence matches in KEGG and can belong to other species.

reaction | equation | compartment | EC | gene rule | PMID
2-Oxosuccinamate amidohydrolase | 2-Oxosuccinamate + H2O ⇌ NH3 + Oxaloacetate | cytosol | 3.5.1.-, 3.5.1.3 | cdc:CD196_2579 or cdc:CD196_0444 | -
2-Oxoglutaramate amidohydrolase | 2-Oxoglutaramate + H2O ⇌ NH3 + 2-Oxoglutarate | cytosol | 3.5.1.-, 3.5.1.111, 3.5.1.3 | cdc:CD196_2579 or cdc:CD196_0444 | -
GOGAT | NADP + 2 L-Glutamate ⇌ 2-Oxoglutarate + NADPH + L-Glutamine + H+ | cytosol | 1.4.1.13 | rev:HUE57_11660 or phx:KGNDJEFE_01414 or fva:FV113G1_09890 or cdc:CD196_1409 | -
Glutamate Dehydrogenase 2 | H2O + NADP + L-Glutamate ⇌ NADPH + NH3 + 2-Oxoglutarate + H+ | cytosol | 1.4.1.3, 1.4.1.4 | rev:HUE57_11660 or phx:KGNDJEFE_01414 or mbj:KQ51_01037 or fva:FV113G1_09890 or cdc:CD196_1409 | -
L-Glutamate:NAD+ oxidoreductase (deaminating) | H2O + NAD + L-Glutamate ⇌ NADH + NH3 + 2-Oxoglutarate + H+ | cytosol | 1.4.1.2, 1.4.1.3, 1.4.1.4 | cdf:CD630_01790 | -
Gaba Transaminase | 2-Oxoglutarate + GABA ⇌ L-Glutamate + 4-Oxobutanoate | cytosol | 2.6.1.19 | cdf:CD630_21580 | -
Glucosamine--Fructose-6-Phosphate Aminotransferase (Isomerizing) | L-Glutamine + D-fructose-6-phosphate ⇌ L-Glutamate + D-Glucosamine phosphate | cytosol | 2.6.1.16 | lsp:Bsph_1258 or tsi:TSIB_0417 or cdc:CD196_0132 | -
Glutamate-Ammonia Ligase | ATP + NH3 + L-Glutamate → ADP + Phosphate + L-Glutamine + H+ | cytosol | 6.3.1.2 | cdf:CD630_13430 | -
AS | L-Aspartate + L-Glutamine + H2O + ATP → PPi + L-Glutamate + L-Asparagine + AMP + 2 H+ | cytosol | 6.3.5.4 | cdc:CD196_1555 or cdc:CD196_0376 | -
ASNN | H2O + L-Asparagine → NH3 + L-Aspartate | cytosol | 3.5.1.1, 3.5.1.38 | lec:LGMK_02530 or oan:Oant_0630 or cdc:CD196_2361 or hht:F506_08165 or frc:KX01_641 | -
L-Aspartate 4-Carboxy-Lyase (L-Alanine-Forming) | L-Aspartate + H+ → CO2 + L-Alanine | cytosol | 4.1.1.12 | cdc:CD196_2360 | -
Alanine--Glyoxylate Aminotransferase | L-Alanine + Glyoxalate ⇌ Pyruvate + Glycine | cytosol | 2.6.1.44 | pcl:Pcal_1612 or cex:CSE_12940 | -
L-Alanine:NAD+ oxidoreductase (deaminating) | H2O + NAD + L-Alanine ⇌ NADH + NH3 + Pyruvate + H+ | cytosol | 1.4.1.1 | meq:MSWHS_0874 | -
L-Aspartate ammonia-lyase | L-Aspartate ⇌ NH3 + Fumarate | cytosol | 3.5.1.38, 4.3.1.1 | slr:L21SP2_1966 or caby:Cabys_2095 | -
2-(Nomega-L-arginino)succinate arginine-lyase (fumarate-forming) | L-Argininosuccinate ⇌ L-Arginine + Fumarate | cytosol | 4.3.2.1 | cdf:CD630_25000 | -
Aspartate Racemase | L-Aspartate ⇌ D-Aspartate | cytosol | 5.1.1.13 | cdc:CD196_2111 or cdc:CD196_1898 | -
ARGSS | ATP + L-Aspartate + Citrulline → L-Argininosuccinate + PPi + AMP + 2 H+ | cytosol | 6.3.4.5 | cdf:CD630_17850 | -
L-Aspartate:ammonia ligase (AMP-forming) | ATP + NH3 + L-Aspartate → PPi + AMP + 2 H+ + L-Asparagine | cytosol | 6.3.1.1, 6.3.5.4 | cdf:CD630_26950 | -
L-ASPARTATE-OXIDASE-RXN | H2O + O2 + L-Aspartate → NH3 + H2O2 + Oxaloacetate | cytosol | 1.4.3.16, 1.4.3.2 | cdf:CD630_23710 | -
GLUN | H2O + L-Glutamine → NH3 + L-Glutamate | cytosol | 3.5.1.2, 3.5.1.38, 6.3.5.4 | ctc:CTC_01706 or cdf:CD630_35880 or cdf:CD630_35890 or hht:F506_08165 or cdf:CD630_05580 or cdc:CD196_3383 or cdc:CD196_3382 or haxi:HAALTHF_04080n | -

Genes: cdc:CD196_1555, cdc:CD196_0376, rev:HUE57_11660, phx:KGNDJEFE_01414, fva:FV113G1_09890, cdc:CD196_1409, mbj:KQ51_01037, cdc:CD196_2579, cdc:CD196_0444, lec:LGMK_02530, oan:Oant_0630, cdc:CD196_2361, hht:F506_08165, frc:KX01_641, cdc:CD196_2360, ctc:CTC_01706, cdf:CD630_35880, cdf:CD630_35890, cdf:CD630_05580, cdc:CD196_3383, cdc:CD196_3382, haxi:HAALTHF_04080n, slr:L21SP2_1966, caby:Cabys_2095, pcl:Pcal_1612, cex:CSE_12940, cdc:CD196_2111, cdc:CD196_1898, lsp:Bsph_1258, tsi:TSIB_0417, cdc:CD196_0132, cdf:CD630_17850, meq:MSWHS_0874, cdf:CD630_13430, cdf:CD630_26950, cdf:CD630_01790, cdf:CD630_23710, cdf:CD630_21580, cdf:CD630_25000